allantoin degradation to ureidoglycolate I (urea producing) in an organism or community that the file does not name
Subsystem of B_wexlerae (DriesClose/Validation-PaRMMoSaHN), a genome-scale metabolic model of an organism or community that the file does not name. It holds 3 reactions and 2 genes.

reaction | equation | compartment | EC | gene rule | PMID
Allantoin amidohydrolase | H2O + Allantoin => Allantoate | cytosol | 3.5.2.5 | KMAKEL_00810 or KMAKEL_02065 | -
Allantoin amidohydrolase | H2O + (R)-Allantoin => Allantoate | cytosol | 3.5.2.5 | KMAKEL_00810 or KMAKEL_02065 | -
(S)(+)-Allantoin amidohydrolase | H2O + (S)-(+)-allantoin => Allantoate | cytosol | 3.5.2.5 | KMAKEL_00810 or KMAKEL_02065 | -